One subsystem of AGORA2 Staphylococcus aureus subsp aureus T0131, a genome-scale metabolic model of Staphylococcus aureus subsp aureus T0131, version 2.01: 7 reactions and 4 genes.

1. 5-aminosalicylic acid acetylation
   5-Aminosalicylic Acid (Mesalamine) [extracellular space] + Acetyl-CoA [cytosol] => N-Acetyl-5-Aminosalicylic Acid [extracellular space] + CoA [cytosol]
   Genes: 1006543.3.2722_49.peg

2. Glycerone Phosphate Phosphohydrolase (Fostamatinib)
   O2 [extracellular space] + R788 (Fostamatinib) [extracellular space] => CO2 [extracellular space] + H+ [cytosol] + phosphate [cytosol] + R406 [extracellular space]
   Genes: 1006543.3.2650.peg

3. Chloramphenicol Microbiota nitroreduction
   Chloramphenicol + H+ + NADPH <=> H2O + NADP+ + Nitrosochloramphenicol  (cytosol)
   Genes: 1006543.3.2503.peg

4. Clonazepam Microbiota nitroreduction
   Clonazepam + 3 H+ + 3 NADPH <=> 7-Aminoclonazepam + 2 H2O + 3 NADP+  (cytosol)
   Genes: 1006543.3.2503.peg

5. Cytidine Deaminase (Gemcitabine)
   Gemcitabine + H2O + H+ => 2,2-Difluorodeoxyuridine + Ammonium  (cytosol)
   Genes: 1006543.3.1537.peg

6. 5-aminosalicylic acid acetylation
   Acetyl-CoA [cytosol] + Isoniazid [extracellular space] <=> N-Acetylisoniazid [extracellular space] + CoA [cytosol]
   Genes: 1006543.3.2722_49.peg

7. Nitrazepam Microbiota nitroreduction
   3 H+ + 3 NADPH + Nitrazepam, Benzalin, Neozepam <=> 7-Amino Nitrozepam + 2 H2O + 3 NADP+  (cytosol)
   Genes: 1006543.3.2503.peg

Genes: 1006543.3.2722_49.peg, 1006543.3.2650.peg, 1006543.3.2503.peg, 1006543.3.1537.peg

Subsystem: Drug metabolism